Butirosin and neomycin biosynthesis in Prosthecochloris aestuarii (strain DSM 271 / SK 413)
Subsystem of Path2Models BMID000000140547, a genome-scale metabolic model of Prosthecochloris aestuarii (strain DSM 271 / SK 413). It holds 3 reactions and 5 genes.
The model assigns no subsystems; reactions are grouped by the KEGG pathway of their KEGG reaction, so a group may be only a fragment of its pathway. Arrows are two-way because the pipeline did not curate directions.

reaction | equation | compartment | EC | gene rule | PMID
MNXR2720_i: ATP:D-glucose 6-phosphotransferase | H(+) + beta-D-glucose 6-phosphate(2-) + ADP <-> ATP + D-glucopyranose | intracellular | 2.7.1.1, 2.7.1.2 | Paes_2015 | -
MNXR55424_i: FMNH2:NADP+ oxidoreductase | 2 H(+) + flavin mononucleotide + NADPH <-> FMNH2 + NADP(+) | intracellular | 1.5.1.-, 1.5.1.29, 1.5.1.38, 1.5.1.39 | MetaCyc_GHUT_485_MONOMER or MetaCyc_GHUT_1362_MONOMER or MetaCyc_GHUT_1482_MONOMER | -
MNXR55427_i: FMNH2:NAD+ oxidoreductase | 2 H(+) + NADH(2-) + flavin mononucleotide <-> FMNH2 + NAD(+) | intracellular | 1.5.1.-, 1.5.1.29, 1.5.1.39, 1.5.1.41, 1.5.1.42 | MetaCyc_GHUT_1931_MONOMER | -